genome-scale metabolic model for Pseudomonas aeruginosa PAO1 (medeirosfilho1/Integration-paeruginosa): Glycerophospholipid metabolism (part 6 of 8)
Organism: Pseudomonas aeruginosa PAO1
550 reactions and 42 genes.

345. Phospholipase A1 (phosphatidylcholine) (periplasm) (rxn99055)
   H2O + 1,2-Dioctadecanoyl-sn-glycero-3-phosphocholine → H+ + ocdca + 2-Acyl-sn-glycero-3-phosphocholine octadecanoyl  (periplasm)
   Genes: (PA1615) or (PA2155) or (PA2949) or (PA4339)
   Note: PROTEIN_ASSOCIATION: PA1615 or PA2155 or PA2949 or PA4339
PROTEIN_CLASS: null
SOURCE: Curation
DGR: null
DGR_ERROR: null
KEGG: null
METACYC: null
BIGG: null
IMO1056: null
KEGG_PATHWAY: null
METACYC_PATHWAY: null
MODELSEED_PATHWAY: null
REFERENCES: null

346. Phospholipase A2 (phosphatidylcholine) (periplasm) (rxn99056)
   H2O + 1,2-Dioctadecanoyl-sn-glycero-3-phosphocholine → H+ + ocdca + 1-Acyl-sn-glycero-3-phosphocholine octadecanoyl  (periplasm)
   Genes: (PA1615) or (PA2155) or (PA2949) or (PA4339)
   Note: PROTEIN_ASSOCIATION: PA1615 or PA2155 or PA2949 or PA4339
PROTEIN_CLASS: null
SOURCE: Curation
DGR: null
DGR_ERROR: null
KEGG: null
METACYC: null
BIGG: null
IMO1056: null
KEGG_PATHWAY: null
METACYC_PATHWAY: null
MODELSEED_PATHWAY: null
REFERENCES: null

347. Lysophospholipase L1 (2-acylglycerophosphocholine, n-C180) (periplasm) (rxn99057)
   H2O + 1-Acyl-sn-glycero-3-phosphocholine octadecanoyl → H+ + Glycerophosphocholine + ocdca  (periplasm)
   Genes: tesA [PA2856]
   Note: PROTEIN_ASSOCIATION: TesA
PROTEIN_CLASS: 3.1.1.5
SOURCE: Curation
DGR: null
DGR_ERROR: null
KEGG: null
METACYC: null
BIGG: null
IMO1056: null
KEGG_PATHWAY: null
METACYC_PATHWAY: null
MODELSEED_PATHWAY: null
REFERENCES: null

348. Sn-Glycero-3-phosphocholine glycerophosphohydrolase (periplasm) (rxn99011)
   H2O + Glycerophosphocholine → Glycerol-3-phosphate + Choline  (periplasm)
   Genes: (glpQ [PA0347]) or (PA2352)
   Note: PROTEIN_ASSOCIATION: GlpQ or PA2352
PROTEIN_CLASS: 3.1.4.46
SOURCE: Curation
DGR: null
DGR_ERROR: null
KEGG: R01030
METACYC: null
BIGG: null
IMO1056: null
KEGG_PATHWAY: null
METACYC_PATHWAY: null
MODELSEED_PATHWAY: null
REFERENCES: null

349. Phospholipase A1 (phosphatidylethanolamine) (periplasm) (rxn99068)
   H2O + phosphatidylethanolamine didodecanoyl → H+ + ddca + 2-Acyl-sn-glycero-3-phosphoethanolamine dodecanoyl  (periplasm)
   Genes: (PA1615) or (PA2155) or (PA2949) or (PA4339)
   Note: PROTEIN_ASSOCIATION: PA1615 or PA2155 or PA2949 or PA4339
PROTEIN_CLASS: null
SOURCE: Curation
DGR: null
DGR_ERROR: null
KEGG: null
METACYC: null
BIGG: null
IMO1056: null
KEGG_PATHWAY: null
METACYC_PATHWAY: null
MODELSEED_PATHWAY: null
REFERENCES: null

350. Phospholipase A2 (phosphatidylethanolamine) (periplasm) (rxn99069)
   H2O + phosphatidylethanolamine didodecanoyl → H+ + ddca + 1-Acyl-sn-glycero-3-phosphoethanolamine dodecanoyl  (periplasm)
   Genes: (PA1615) or (PA2155) or (PA2949) or (PA4339)
   Note: PROTEIN_ASSOCIATION: PA1615 or PA2155 or PA2949 or PA4339
PROTEIN_CLASS: null
SOURCE: Curation
DGR: null
DGR_ERROR: null
KEGG: null
METACYC: null
BIGG: null
IMO1056: null
KEGG_PATHWAY: null
METACYC_PATHWAY: null
MODELSEED_PATHWAY: null
REFERENCES: null

351. Lysophospholipase L1 (2-acylglycerophosphoethanolamine, n-C120) (periplasm) (rxn99060)
   H2O + 1-Acyl-sn-glycero-3-phosphoethanolamine dodecanoyl → H+ + Glycerophosphoethanolamine + ddca  (periplasm)
   Genes: tesA [PA2856]
   Note: PROTEIN_ASSOCIATION: TesA
PROTEIN_CLASS: 3.1.1.5
SOURCE: Curation
DGR: null
DGR_ERROR: null
KEGG: null
METACYC: null
BIGG: null
IMO1056: null
KEGG_PATHWAY: null
METACYC_PATHWAY: null
MODELSEED_PATHWAY: null
REFERENCES: null

352. Cardiolipin hydrolase (periplasm, n-C12:0) (periplasm) (rxn99077)
   H2O + cardiolipin tetradodecanoyl → H+ + 1,2-didodecanoyl-sn-glycerol 3-phosphate + Phosphatidylglycerol didodecanoyl  (periplasm)
   Genes: PA3727
   Note: PROTEIN_ASSOCIATION: PA3727
PROTEIN_CLASS: 3.1.3.4
SOURCE: Curation
DGR: null
DGR_ERROR: null
KEGG: null
METACYC: null
BIGG: null
IMO1056: null
KEGG_PATHWAY: null
METACYC_PATHWAY: null
MODELSEED_PATHWAY: null
REFERENCES: null

353. Phospholipase A1 (1,2-didodecanoyl-sn-glycerol 3-phosphate) (periplasm) (rxn99066)
   H2O + 1,2-didodecanoyl-sn-glycerol 3-phosphate → H+ + ddca + 2-dodecanoyl-sn-glycerol 3-phosphate  (periplasm)
   Genes: (PA1615) or (PA2155) or (PA2949) or (PA4339)
   Note: PROTEIN_ASSOCIATION: PA1615 or PA2155 or PA2949 or PA4339
PROTEIN_CLASS: null
SOURCE: Curation
DGR: null
DGR_ERROR: null
KEGG: null
METACYC: null
BIGG: null
IMO1056: null
KEGG_PATHWAY: null
METACYC_PATHWAY: null
MODELSEED_PATHWAY: null
REFERENCES: null

354. Phospholipase A2 (1,2-didodecanoyl-sn-glycerol 3-phosphate) (periplasm) (rxn99067)
   H2O + 1,2-didodecanoyl-sn-glycerol 3-phosphate → H+ + ddca + 1-dodecanoyl-sn-glycerol 3-phosphate  (periplasm)
   Genes: (PA1615) or (PA2155) or (PA2949) or (PA4339)
   Note: PROTEIN_ASSOCIATION: PA1615 or PA2155 or PA2949 or PA4339
PROTEIN_CLASS: null
SOURCE: Curation
DGR: null
DGR_ERROR: null
KEGG: null
METACYC: null
BIGG: null
IMO1056: null
KEGG_PATHWAY: null
METACYC_PATHWAY: null
MODELSEED_PATHWAY: null
REFERENCES: null

355. Lysophospholipase L1 (2-acylglycerophosphotidate, n-C120) (periplasm) (rxn99059)
   H2O + 1-dodecanoyl-sn-glycerol 3-phosphate → H+ + Glycerol-3-phosphate + ddca  (periplasm)
   Genes: tesA [PA2856]
   Note: PROTEIN_ASSOCIATION: TesA
PROTEIN_CLASS: 3.1.1.5
SOURCE: Curation
DGR: null
DGR_ERROR: null
KEGG: null
METACYC: null
BIGG: null
IMO1056: null
KEGG_PATHWAY: null
METACYC_PATHWAY: null
MODELSEED_PATHWAY: null
REFERENCES: null

356. Phosphatidate phosphatase (n-C12:0) (periplasm) (rxn99076)
   H2O + 1,2-didodecanoyl-sn-glycerol 3-phosphate → Phosphate + H+ + 1,2-Diacyl-sn-glycerol didodecanoyl  (periplasm)
   Genes: PA0190
   Note: PROTEIN_ASSOCIATION: PA0190
PROTEIN_CLASS: 3.1.3.4
SOURCE: Curation
DGR: null
DGR_ERROR: null
KEGG: null
METACYC: null
BIGG: null
IMO1056: null
KEGG_PATHWAY: null
METACYC_PATHWAY: null
MODELSEED_PATHWAY: null
REFERENCES: null

357. Phosphatidylglycerol phosphate phosphatase (n-C12:0) (periplasm) (rxn99078)
   H2O + Phosphatidylglycerophosphate didodecanoyl → Phosphate + H+ + Phosphatidylglycerol didodecanoyl  (periplasm)
   Genes: pgpA [PA4050]
   Note: PROTEIN_ASSOCIATION: PgpA
PROTEIN_CLASS: 3.1.3.27
SOURCE: Curation
DGR: null
DGR_ERROR: null
KEGG: null
METACYC: null
BIGG: null
IMO1056: null
KEGG_PATHWAY: null
METACYC_PATHWAY: null
MODELSEED_PATHWAY: null
REFERENCES: null

358. Lysophospholipase L2 (2-acylglycerophosphocholine, n-C120) (rxn99083)
   H2O + 2-Acyl-sn-glycero-3-phosphocholine dodecanoyl → H+ + Glycerophosphocholine + ddca  (cytosol)
   Genes: (PA0308) or (PA3301)
   Note: PROTEIN_ASSOCIATION: PA0308 or PA3301
PROTEIN_CLASS: 3.1.1.5
SOURCE: Curation
DGR: null
DGR_ERROR: null
KEGG: null
METACYC: null
BIGG: null
IMO1056: null
KEGG_PATHWAY: null
METACYC_PATHWAY: null
MODELSEED_PATHWAY: null
REFERENCES: null

359. Phospholipase A1 (phosphatidylcholine) (periplasm) (rxn99085)
   H2O + 1,2-Didodecanoyl-sn-glycero-3-phosphocholine → H+ + ddca + 2-Acyl-sn-glycero-3-phosphocholine dodecanoyl  (periplasm)
   Genes: (PA1615) or (PA2155) or (PA2949) or (PA4339)
   Note: PROTEIN_ASSOCIATION: PA1615 or PA2155 or PA2949 or PA4339
PROTEIN_CLASS: null
SOURCE: Curation
DGR: null
DGR_ERROR: null
KEGG: null
METACYC: null
BIGG: null
IMO1056: null
KEGG_PATHWAY: null
METACYC_PATHWAY: null
MODELSEED_PATHWAY: null
REFERENCES: null

360. Phospholipase A2 (phosphatidylcholine) (periplasm) (rxn99086)
   H2O + 1,2-Didodecanoyl-sn-glycero-3-phosphocholine → H+ + ddca + 1-Acyl-sn-glycero-3-phosphocholine dodecanoyl  (periplasm)
   Genes: (PA1615) or (PA2155) or (PA2949) or (PA4339)
   Note: PROTEIN_ASSOCIATION: PA1615 or PA2155 or PA2949 or PA4339
PROTEIN_CLASS: null
SOURCE: Curation
DGR: null
DGR_ERROR: null
KEGG: null
METACYC: null
BIGG: null
IMO1056: null
KEGG_PATHWAY: null
METACYC_PATHWAY: null
MODELSEED_PATHWAY: null
REFERENCES: null

361. Lysophospholipase L1 (2-acylglycerophosphocholine, n-C120) (periplasm) (rxn99087)
   H2O + 1-Acyl-sn-glycero-3-phosphocholine dodecanoyl → H+ + Glycerophosphocholine + ddca  (periplasm)
   Genes: tesA [PA2856]
   Note: PROTEIN_ASSOCIATION: TesA
PROTEIN_CLASS: 3.1.1.5
SOURCE: Curation
DGR: null
DGR_ERROR: null
KEGG: null
METACYC: null
BIGG: null
IMO1056: null
KEGG_PATHWAY: null
METACYC_PATHWAY: null
MODELSEED_PATHWAY: null
REFERENCES: null

362. Phospholipase A1 (phosphatidylethanolamine) (periplasm) (rxn99098)
   H2O + phosphatidylethanolamine ditetradecanoyl → H+ + Myristic acid + 2-Acyl-sn-glycero-3-phosphoethanolamine tetradecanoyl  (periplasm)
   Genes: (PA1615) or (PA2155) or (PA2949) or (PA4339)
   Note: PROTEIN_ASSOCIATION: PA1615 or PA2155 or PA2949 or PA4339
PROTEIN_CLASS: null
SOURCE: Curation
DGR: null
DGR_ERROR: null
KEGG: null
METACYC: null
BIGG: null
IMO1056: null
KEGG_PATHWAY: null
METACYC_PATHWAY: null
MODELSEED_PATHWAY: null
REFERENCES: null

363. Phospholipase A2 (phosphatidylethanolamine) (periplasm) (rxn99099)
   H2O + phosphatidylethanolamine ditetradecanoyl → H+ + Myristic acid + 1-Acyl-sn-glycero-3-phosphoethanolamine tetradecanoyl  (periplasm)
   Genes: (PA1615) or (PA2155) or (PA2949) or (PA4339)
   Note: PROTEIN_ASSOCIATION: PA1615 or PA2155 or PA2949 or PA4339
PROTEIN_CLASS: null
SOURCE: Curation
DGR: null
DGR_ERROR: null
KEGG: null
METACYC: null
BIGG: null
IMO1056: null
KEGG_PATHWAY: null
METACYC_PATHWAY: null
MODELSEED_PATHWAY: null
REFERENCES: null

364. Lysophospholipase L1 (2-acylglycerophosphoethanolamine, n-C140) (periplasm) (rxn99090)
   H2O + 1-Acyl-sn-glycero-3-phosphoethanolamine tetradecanoyl → H+ + Glycerophosphoethanolamine + Myristic acid  (periplasm)
   Genes: tesA [PA2856]
   Note: PROTEIN_ASSOCIATION: TesA
PROTEIN_CLASS: 3.1.1.5
SOURCE: Curation
DGR: null
DGR_ERROR: null
KEGG: null
METACYC: null
BIGG: null
IMO1056: null
KEGG_PATHWAY: null
METACYC_PATHWAY: null
MODELSEED_PATHWAY: null
REFERENCES: null

365. Cardiolipin hydrolase (periplasm, n-C14:0) (periplasm) (rxn99107)
   H2O + cardiolipin tetratetradecanoyl → H+ + 1,2-ditetradecanoyl-sn-glycerol 3-phosphate + Phosphatidylglycerol ditetradecanoyl  (periplasm)
   Genes: PA3727
   Note: PROTEIN_ASSOCIATION: PA3727
PROTEIN_CLASS: 3.1.3.4
SOURCE: Curation
DGR: null
DGR_ERROR: null
KEGG: null
METACYC: null
BIGG: null
IMO1056: null
KEGG_PATHWAY: null
METACYC_PATHWAY: null
MODELSEED_PATHWAY: null
REFERENCES: null

366. Phospholipase A1 (1,2-ditetradecanoyl-sn-glycerol 3-phosphate) (periplasm) (rxn99096)
   H2O + 1,2-ditetradecanoyl-sn-glycerol 3-phosphate → H+ + Myristic acid + 2-tetradecanoyl-sn-glycerol 3-phosphate  (periplasm)
   Genes: (PA1615) or (PA2155) or (PA2949) or (PA4339)
   Note: PROTEIN_ASSOCIATION: PA1615 or PA2155 or PA2949 or PA4339
PROTEIN_CLASS: null
SOURCE: Curation
DGR: null
DGR_ERROR: null
KEGG: null
METACYC: null
BIGG: null
IMO1056: null
KEGG_PATHWAY: null
METACYC_PATHWAY: null
MODELSEED_PATHWAY: null
REFERENCES: null

367. Phospholipase A2 (1,2-ditetradecanoyl-sn-glycerol 3-phosphate) (periplasm) (rxn99097)
   H2O + 1,2-ditetradecanoyl-sn-glycerol 3-phosphate → H+ + Myristic acid + 1-tetradecanoyl-sn-glycerol 3-phosphate  (periplasm)
   Genes: (PA1615) or (PA2155) or (PA2949) or (PA4339)
   Note: PROTEIN_ASSOCIATION: PA1615 or PA2155 or PA2949 or PA4339
PROTEIN_CLASS: null
SOURCE: Curation
DGR: null
DGR_ERROR: null
KEGG: null
METACYC: null
BIGG: null
IMO1056: null
KEGG_PATHWAY: null
METACYC_PATHWAY: null
MODELSEED_PATHWAY: null
REFERENCES: null

368. Lysophospholipase L1 (2-acylglycerophosphotidate, n-C140) (periplasm) (rxn99089)
   H2O + 1-tetradecanoyl-sn-glycerol 3-phosphate → H+ + Glycerol-3-phosphate + Myristic acid  (periplasm)
   Genes: tesA [PA2856]
   Note: PROTEIN_ASSOCIATION: TesA
PROTEIN_CLASS: 3.1.1.5
SOURCE: Curation
DGR: null
DGR_ERROR: null
KEGG: null
METACYC: null
BIGG: null
IMO1056: null
KEGG_PATHWAY: null
METACYC_PATHWAY: null
MODELSEED_PATHWAY: null
REFERENCES: null

369. Phosphatidate phosphatase (periplasm, n-C14:0) (rxn99106)
   H2O + 1,2-ditetradecanoyl-sn-glycerol 3-phosphate → Phosphate + H+ + 1,2-Diacyl-sn-glycerol ditetradecanoyl  (periplasm)
   Genes: PA0190
   Note: PROTEIN_ASSOCIATION: PA0190
PROTEIN_CLASS: 3.1.3.4
SOURCE: Curation
DGR: null
DGR_ERROR: null
KEGG: null
METACYC: null
BIGG: null
IMO1056: null
KEGG_PATHWAY: null
METACYC_PATHWAY: null
MODELSEED_PATHWAY: null
REFERENCES: null

370. Phosphatidylglycerol phosphate phosphatase (n-C14:0) (periplasm) (rxn99108)
   H2O + Phosphatidylglycerophosphate ditetradecanoyl → Phosphate + H+ + Phosphatidylglycerol ditetradecanoyl  (periplasm)
   Genes: pgpA [PA4050]
   Note: PROTEIN_ASSOCIATION: PgpA
PROTEIN_CLASS: 3.1.3.27
SOURCE: Curation
DGR: null
DGR_ERROR: null
KEGG: null
METACYC: null
BIGG: null
IMO1056: null
KEGG_PATHWAY: null
METACYC_PATHWAY: null
MODELSEED_PATHWAY: null
REFERENCES: null

371. Lysophospholipase L2 (2-acylglycerophosphocholine, n-C140) (rxn99113)
   H2O + 2-Acyl-sn-glycero-3-phosphocholine tetradecanoyl → H+ + Glycerophosphocholine + Myristic acid  (cytosol)
   Genes: (PA0308) or (PA3301)
   Note: PROTEIN_ASSOCIATION: PA0308 or PA3301
PROTEIN_CLASS: 3.1.1.5
SOURCE: Curation
DGR: null
DGR_ERROR: null
KEGG: null
METACYC: null
BIGG: null
IMO1056: null
KEGG_PATHWAY: null
METACYC_PATHWAY: null
MODELSEED_PATHWAY: null
REFERENCES: null

372. Phospholipase A1 (phosphatidylcholine) (periplasm) (rxn99115)
   H2O + 1,2-Ditetradecanoyl-sn-glycero-3-phosphocholine → H+ + Myristic acid + 2-Acyl-sn-glycero-3-phosphocholine tetradecanoyl  (periplasm)
   Genes: (PA1615) or (PA2155) or (PA2949) or (PA4339)
   Note: PROTEIN_ASSOCIATION: PA1615 or PA2155 or PA2949 or PA4339
PROTEIN_CLASS: null
SOURCE: Curation
DGR: null
DGR_ERROR: null
KEGG: null
METACYC: null
BIGG: null
IMO1056: null
KEGG_PATHWAY: null
METACYC_PATHWAY: null
MODELSEED_PATHWAY: null
REFERENCES: null

373. Phospholipase A2 (phosphatidylcholine) (periplasm) (rxn99116)
   H2O + 1,2-Ditetradecanoyl-sn-glycero-3-phosphocholine → H+ + Myristic acid + 1-Acyl-sn-glycero-3-phosphocholine tetradecanoyl  (periplasm)
   Genes: (PA1615) or (PA2155) or (PA2949) or (PA4339)
   Note: PROTEIN_ASSOCIATION: PA1615 or PA2155 or PA2949 or PA4339
PROTEIN_CLASS: null
SOURCE: Curation
DGR: null
DGR_ERROR: null
KEGG: null
METACYC: null
BIGG: null
IMO1056: null
KEGG_PATHWAY: null
METACYC_PATHWAY: null
MODELSEED_PATHWAY: null
REFERENCES: null

374. Lysophospholipase L1 (2-acylglycerophosphocholine, n-C140) (periplasm) (rxn99117)
   H2O + 1-Acyl-sn-glycero-3-phosphocholine tetradecanoyl → H+ + Glycerophosphocholine + Myristic acid  (periplasm)
   Genes: tesA [PA2856]
   Note: PROTEIN_ASSOCIATION: TesA
PROTEIN_CLASS: 3.1.1.5
SOURCE: Curation
DGR: null
DGR_ERROR: null
KEGG: null
METACYC: null
BIGG: null
IMO1056: null
KEGG_PATHWAY: null
METACYC_PATHWAY: null
MODELSEED_PATHWAY: null
REFERENCES: null

375. Phospholipase A1 (phosphatidylethanolamine) (periplasm) (rxn99128)
   H2O + phosphatidylethanolamine dihexadecanoyl → H+ + Palmitate + 2-Acyl-sn-glycero-3-phosphoethanolamine (n-C16:0)  (periplasm)
   Genes: (PA1615) or (PA2155) or (PA2949) or (PA4339)
   Note: PROTEIN_ASSOCIATION: PA1615 or PA2155 or PA2949 or PA4339
PROTEIN_CLASS: null
SOURCE: Curation
DGR: null
DGR_ERROR: null
KEGG: null
METACYC: null
BIGG: null
IMO1056: null
KEGG_PATHWAY: null
METACYC_PATHWAY: null
MODELSEED_PATHWAY: null
REFERENCES: null

376. Phospholipase A2 (phosphatidylethanolamine) (periplasm) (rxn99129)
   H2O + phosphatidylethanolamine dihexadecanoyl → H+ + Palmitate + 1-Acyl-sn-glycero-3-phosphoethanolamine hexadecanoyl  (periplasm)
   Genes: (PA1615) or (PA2155) or (PA2949) or (PA4339)
   Note: PROTEIN_ASSOCIATION: PA1615 or PA2155 or PA2949 or PA4339
PROTEIN_CLASS: null
SOURCE: Curation
DGR: null
DGR_ERROR: null
KEGG: null
METACYC: null
BIGG: null
IMO1056: null
KEGG_PATHWAY: null
METACYC_PATHWAY: null
MODELSEED_PATHWAY: null
REFERENCES: null

377. Lysophospholipase L1 (2-acylglycerophosphoethanolamine, n-C160) (periplasm) (rxn99120)
   H2O + 1-Acyl-sn-glycero-3-phosphoethanolamine hexadecanoyl → H+ + Palmitate + Glycerophosphoethanolamine  (periplasm)
   Genes: tesA [PA2856]
   Note: PROTEIN_ASSOCIATION: TesA
PROTEIN_CLASS: 3.1.1.5
SOURCE: Curation
DGR: null
DGR_ERROR: null
KEGG: null
METACYC: null
BIGG: null
IMO1056: null
KEGG_PATHWAY: null
METACYC_PATHWAY: null
MODELSEED_PATHWAY: null
REFERENCES: null

378. Cardiolipin hydrolase (periplasm, n-C16:0) (periplasm) (rxn99137)
   H2O + cardiolipin tetrahexadecanoyl → H+ + 1,2-dihexadecanoyl-sn-glycerol 3-phosphate + Phosphatidylglycerol dihexadecanoyl  (periplasm)
   Genes: PA3727
   Note: PROTEIN_ASSOCIATION: PA3727
PROTEIN_CLASS: 3.1.3.4
SOURCE: Curation
DGR: null
DGR_ERROR: null
KEGG: null
METACYC: null
BIGG: null
IMO1056: null
KEGG_PATHWAY: null
METACYC_PATHWAY: null
MODELSEED_PATHWAY: null
REFERENCES: null

379. Phospholipase A1 (1,2-dihexadecanoyl-sn-glycerol 3-phosphate) (periplasm) (rxn99126)
   H2O + 1,2-dihexadecanoyl-sn-glycerol 3-phosphate → H+ + Palmitate + 2-hexadecanoyl-sn-glycerol 3-phosphate  (periplasm)
   Genes: (PA1615) or (PA2155) or (PA2949) or (PA4339)
   Note: PROTEIN_ASSOCIATION: PA1615 or PA2155 or PA2949 or PA4339
PROTEIN_CLASS: null
SOURCE: Curation
DGR: null
DGR_ERROR: null
KEGG: null
METACYC: null
BIGG: null
IMO1056: null
KEGG_PATHWAY: null
METACYC_PATHWAY: null
MODELSEED_PATHWAY: null
REFERENCES: null

380. Phospholipase A2 (1,2-dihexadecanoyl-sn-glycerol 3-phosphate) (periplasm) (rxn99127)
   H2O + 1,2-dihexadecanoyl-sn-glycerol 3-phosphate → H+ + Palmitate + 1-hexadecanoyl-sn-glycerol 3-phosphate  (periplasm)
   Genes: (PA1615) or (PA2155) or (PA2949) or (PA4339)
   Note: PROTEIN_ASSOCIATION: PA1615 or PA2155 or PA2949 or PA4339
PROTEIN_CLASS: null
SOURCE: Curation
DGR: null
DGR_ERROR: null
KEGG: null
METACYC: null
BIGG: null
IMO1056: null
KEGG_PATHWAY: null
METACYC_PATHWAY: null
MODELSEED_PATHWAY: null
REFERENCES: null

381. Lysophospholipase L1 (2-acylglycerophosphotidate, n-C160) (periplasm) (rxn99119)
   H2O + 1-hexadecanoyl-sn-glycerol 3-phosphate → H+ + Glycerol-3-phosphate + Palmitate  (periplasm)
   Genes: tesA [PA2856]
   Note: PROTEIN_ASSOCIATION: TesA
PROTEIN_CLASS: 3.1.1.5
SOURCE: Curation
DGR: null
DGR_ERROR: null
KEGG: null
METACYC: null
BIGG: null
IMO1056: null
KEGG_PATHWAY: null
METACYC_PATHWAY: null
MODELSEED_PATHWAY: null
REFERENCES: null

382. Phosphatidate phosphatase (periplasm, n-C16:0) (rxn99136)
   H2O + 1,2-dihexadecanoyl-sn-glycerol 3-phosphate → Phosphate + H+ + 1,2-Diacyl-sn-glycerol dihexadecanoyl  (periplasm)
   Genes: PA0190
   Note: PROTEIN_ASSOCIATION: PA0190
PROTEIN_CLASS: 3.1.3.4
SOURCE: Curation
DGR: null
DGR_ERROR: null
KEGG: null
METACYC: null
BIGG: null
IMO1056: null
KEGG_PATHWAY: null
METACYC_PATHWAY: null
MODELSEED_PATHWAY: null
REFERENCES: null

383. Phosphatidylglycerol phosphate phosphatase (n-C16:0) (periplasm) (rxn99138)
   H2O + Phosphatidylglycerophosphate dihexadecanoyl → Phosphate + H+ + Phosphatidylglycerol dihexadecanoyl  (periplasm)
   Genes: pgpA [PA4050]
   Note: PROTEIN_ASSOCIATION: PgpA
PROTEIN_CLASS: 3.1.3.27
SOURCE: Curation
DGR: null
DGR_ERROR: null
KEGG: null
METACYC: null
BIGG: null
IMO1056: null
KEGG_PATHWAY: null
METACYC_PATHWAY: null
MODELSEED_PATHWAY: null
REFERENCES: null

384. Lysophospholipase L2 (2-acylglycerophosphocholine, n-C160) (rxn99143)
   H2O + 2-Acyl-sn-glycero-3-phosphocholine hexadecanoyl → H+ + Palmitate + Glycerophosphocholine  (cytosol)
   Genes: (PA0308) or (PA3301)
   Note: PROTEIN_ASSOCIATION: PA0308 or PA3301
PROTEIN_CLASS: 3.1.1.5
SOURCE: Curation
DGR: null
DGR_ERROR: null
KEGG: null
METACYC: null
BIGG: null
IMO1056: null
KEGG_PATHWAY: null
METACYC_PATHWAY: null
MODELSEED_PATHWAY: null
REFERENCES: null

385. Phospholipase A1 (phosphatidylcholine) (periplasm) (rxn99145)
   H2O + 1,2-Dihexadecanoyl-sn-glycero-3-phosphocholine → H+ + Palmitate + 2-Acyl-sn-glycero-3-phosphocholine hexadecanoyl  (periplasm)
   Genes: (PA1615) or (PA2155) or (PA2949) or (PA4339)
   Note: PROTEIN_ASSOCIATION: PA1615 or PA2155 or PA2949 or PA4339
PROTEIN_CLASS: null
SOURCE: Curation
DGR: null
DGR_ERROR: null
KEGG: null
METACYC: null
BIGG: null
IMO1056: null
KEGG_PATHWAY: null
METACYC_PATHWAY: null
MODELSEED_PATHWAY: null
REFERENCES: null

386. Phospholipase A2 (phosphatidylcholine) (periplasm) (rxn99146)
   H2O + 1,2-Dihexadecanoyl-sn-glycero-3-phosphocholine → H+ + Palmitate + 1-Acyl-sn-glycero-3-phosphocholine hexadecanoyl  (periplasm)
   Genes: (PA1615) or (PA2155) or (PA2949) or (PA4339)
   Note: PROTEIN_ASSOCIATION: PA1615 or PA2155 or PA2949 or PA4339
PROTEIN_CLASS: null
SOURCE: Curation
DGR: null
DGR_ERROR: null
KEGG: null
METACYC: null
BIGG: null
IMO1056: null
KEGG_PATHWAY: null
METACYC_PATHWAY: null
MODELSEED_PATHWAY: null
REFERENCES: null

387. Lysophospholipase L1 (2-acylglycerophosphocholine, n-C160) (periplasm) (rxn99147)
   H2O + 1-Acyl-sn-glycero-3-phosphocholine hexadecanoyl → H+ + Palmitate + Glycerophosphocholine  (periplasm)
   Genes: tesA [PA2856]
   Note: PROTEIN_ASSOCIATION: TesA
PROTEIN_CLASS: 3.1.1.5
SOURCE: Curation
DGR: null
DGR_ERROR: null
KEGG: null
METACYC: null
BIGG: null
IMO1056: null
KEGG_PATHWAY: null
METACYC_PATHWAY: null
MODELSEED_PATHWAY: null
REFERENCES: null

388. Phospholipase A1 (phosphatidylethanolamine) (periplasm) (rxn99158)
   H2O + phosphatidylethanolamine ditetradec-7-enoyl → H+ + tetradecenoate + 2-Acyl-sn-glycero-3-phosphoethanolamine tetradec-7-enoyl  (periplasm)
   Genes: (PA1615) or (PA2155) or (PA2949) or (PA4339)
   Note: PROTEIN_ASSOCIATION: PA1615 or PA2155 or PA2949 or PA4339
PROTEIN_CLASS: null
SOURCE: Curation
DGR: null
DGR_ERROR: null
KEGG: null
METACYC: null
BIGG: null
IMO1056: null
KEGG_PATHWAY: null
METACYC_PATHWAY: null
MODELSEED_PATHWAY: null
REFERENCES: null

389. Phospholipase A2 (phosphatidylethanolamine) (periplasm) (rxn99159)
   H2O + phosphatidylethanolamine ditetradec-7-enoyl → H+ + tetradecenoate + 1-Acyl-sn-glycero-3-phosphoethanolamine tetradec-7-enoyl  (periplasm)
   Genes: (PA1615) or (PA2155) or (PA2949) or (PA4339)
   Note: PROTEIN_ASSOCIATION: PA1615 or PA2155 or PA2949 or PA4339
PROTEIN_CLASS: null
SOURCE: Curation
DGR: null
DGR_ERROR: null
KEGG: null
METACYC: null
BIGG: null
IMO1056: null
KEGG_PATHWAY: null
METACYC_PATHWAY: null
MODELSEED_PATHWAY: null
REFERENCES: null

390. Lysophospholipase L1 (2-acylglycerophosphoethanolamine, n-C141) (periplasm) (rxn99150)
   H2O + 1-Acyl-sn-glycero-3-phosphoethanolamine tetradec-7-enoyl → H+ + Glycerophosphoethanolamine + tetradecenoate  (periplasm)
   Genes: tesA [PA2856]
   Note: PROTEIN_ASSOCIATION: TesA
PROTEIN_CLASS: 3.1.1.5
SOURCE: Curation
DGR: null
DGR_ERROR: null
KEGG: null
METACYC: null
BIGG: null
IMO1056: null
KEGG_PATHWAY: null
METACYC_PATHWAY: null
MODELSEED_PATHWAY: null
REFERENCES: null

391. Cardiolipin hydrolase (periplasm, n-C14:1) (periplasm) (rxn99167)
   H2O + cardiolipin tetratetradec-7-enoyl → H+ + 1,2-ditetradec-7-enoyl-sn-glycerol 3-phosphate + Phosphatidylglycerol ditetradec-7-enoyl  (periplasm)
   Genes: PA3727
   Note: PROTEIN_ASSOCIATION: PA3727
PROTEIN_CLASS: 3.1.3.4
SOURCE: Curation
DGR: null
DGR_ERROR: null
KEGG: null
METACYC: null
BIGG: null
IMO1056: null
KEGG_PATHWAY: null
METACYC_PATHWAY: null
MODELSEED_PATHWAY: null
REFERENCES: null

392. Phospholipase A1 (1,2-ditetradec-7-enoylanoyl-sn-glycerol 3-phosphate) (periplasm) (rxn99156)
   H2O + 1,2-ditetradec-7-enoyl-sn-glycerol 3-phosphate → H+ + tetradecenoate + 2-tetradec-7-enoyl-sn-glycerol 3-phosphate  (periplasm)
   Genes: (PA1615) or (PA2155) or (PA2949) or (PA4339)
   Note: PROTEIN_ASSOCIATION: PA1615 or PA2155 or PA2949 or PA4339
PROTEIN_CLASS: null
SOURCE: Curation
DGR: null
DGR_ERROR: null
KEGG: null
METACYC: null
BIGG: null
IMO1056: null
KEGG_PATHWAY: null
METACYC_PATHWAY: null
MODELSEED_PATHWAY: null
REFERENCES: null

393. Phospholipase A2 (1,2-ditetradec-7-enoylanoyl-sn-glycerol 3-phosphate) (periplasm) (rxn99157)
   H2O + 1,2-ditetradec-7-enoyl-sn-glycerol 3-phosphate → H+ + tetradecenoate + 1-tetradec-7-enoyl-sn-glycerol 3-phosphate  (periplasm)
   Genes: (PA1615) or (PA2155) or (PA2949) or (PA4339)
   Note: PROTEIN_ASSOCIATION: PA1615 or PA2155 or PA2949 or PA4339
PROTEIN_CLASS: null
SOURCE: Curation
DGR: null
DGR_ERROR: null
KEGG: null
METACYC: null
BIGG: null
IMO1056: null
KEGG_PATHWAY: null
METACYC_PATHWAY: null
MODELSEED_PATHWAY: null
REFERENCES: null

394. Lysophospholipase L1 (2-acylglycerophosphotidate, n-C141) (periplasm) (rxn99149)
   H2O + 1-tetradec-7-enoyl-sn-glycerol 3-phosphate → H+ + Glycerol-3-phosphate + tetradecenoate  (periplasm)
   Genes: tesA [PA2856]
   Note: PROTEIN_ASSOCIATION: TesA
PROTEIN_CLASS: 3.1.1.5
SOURCE: Curation
DGR: null
DGR_ERROR: null
KEGG: null
METACYC: null
BIGG: null
IMO1056: null
KEGG_PATHWAY: null
METACYC_PATHWAY: null
MODELSEED_PATHWAY: null
REFERENCES: null

395. Phosphatidate phosphatase (periplasm, n-C14:1) (rxn99166)
   H2O + 1,2-ditetradec-7-enoyl-sn-glycerol 3-phosphate → Phosphate + H+ + 1,2-Diacyl-sn-glycerol ditetradec-7-enoyl  (periplasm)
   Genes: PA0190
   Note: PROTEIN_ASSOCIATION: PA0190
PROTEIN_CLASS: 3.1.3.4
SOURCE: Curation
DGR: null
DGR_ERROR: null
KEGG: null
METACYC: null
BIGG: null
IMO1056: null
KEGG_PATHWAY: null
METACYC_PATHWAY: null
MODELSEED_PATHWAY: null
REFERENCES: null

396. Phosphatidylglycerol phosphate phosphatase (n-C14:1) (periplasm) (rxn99168)
   H2O + Phosphatidylglycerophosphate ditetradec-7-enoyl → Phosphate + H+ + Phosphatidylglycerol ditetradec-7-enoyl  (periplasm)
   Genes: pgpA [PA4050]
   Note: PROTEIN_ASSOCIATION: PgpA
PROTEIN_CLASS: 3.1.3.27
SOURCE: Curation
DGR: null
DGR_ERROR: null
KEGG: null
METACYC: null
BIGG: null
IMO1056: null
KEGG_PATHWAY: null
METACYC_PATHWAY: null
MODELSEED_PATHWAY: null
REFERENCES: null

397. Lysophospholipase L2 (2-acylglycerophosphocholine, n-C141) (rxn99173)
   H2O + 2-Acyl-sn-glycero-3-phosphocholine tetradec-7-enoyl → H+ + Glycerophosphocholine + tetradecenoate  (cytosol)
   Genes: (PA0308) or (PA3301)
   Note: PROTEIN_ASSOCIATION: PA0308 or PA3301
PROTEIN_CLASS: 3.1.1.5
SOURCE: Curation
DGR: null
DGR_ERROR: null
KEGG: null
METACYC: null
BIGG: null
IMO1056: null
KEGG_PATHWAY: null
METACYC_PATHWAY: null
MODELSEED_PATHWAY: null
REFERENCES: null

398. Phospholipase A1 (phosphatidylcholine) (periplasm) (rxn99175)
   H2O + 1,2-Ditetradec-7-enoyl-sn-glycero-3-phosphocholine → H+ + tetradecenoate + 2-Acyl-sn-glycero-3-phosphocholine tetradec-7-enoyl  (periplasm)
   Genes: (PA1615) or (PA2155) or (PA2949) or (PA4339)
   Note: PROTEIN_ASSOCIATION: PA1615 or PA2155 or PA2949 or PA4339
PROTEIN_CLASS: null
SOURCE: Curation
DGR: null
DGR_ERROR: null
KEGG: null
METACYC: null
BIGG: null
IMO1056: null
KEGG_PATHWAY: null
METACYC_PATHWAY: null
MODELSEED_PATHWAY: null
REFERENCES: null

399. Phospholipase A2 (phosphatidylcholine) (periplasm) (rxn99176)
   H2O + 1,2-Ditetradec-7-enoyl-sn-glycero-3-phosphocholine → H+ + tetradecenoate + 1-Acyl-sn-glycero-3-phosphocholine tetradec-7-enoyl  (periplasm)
   Genes: (PA1615) or (PA2155) or (PA2949) or (PA4339)
   Note: PROTEIN_ASSOCIATION: PA1615 or PA2155 or PA2949 or PA4339
PROTEIN_CLASS: null
SOURCE: Curation
DGR: null
DGR_ERROR: null
KEGG: null
METACYC: null
BIGG: null
IMO1056: null
KEGG_PATHWAY: null
METACYC_PATHWAY: null
MODELSEED_PATHWAY: null
REFERENCES: null

400. Lysophospholipase L1 (2-acylglycerophosphocholine, n-C141) (periplasm) (rxn99177)
   H2O + 1-Acyl-sn-glycero-3-phosphocholine tetradec-7-enoyl → H+ + Glycerophosphocholine + tetradecenoate  (periplasm)
   Genes: tesA [PA2856]
   Note: PROTEIN_ASSOCIATION: TesA
PROTEIN_CLASS: 3.1.1.5
SOURCE: Curation
DGR: null
DGR_ERROR: null
KEGG: null
METACYC: null
BIGG: null
IMO1056: null
KEGG_PATHWAY: null
METACYC_PATHWAY: null
MODELSEED_PATHWAY: null
REFERENCES: null

401. Phospholipase A1 (phosphatidylethanolamine) (periplasm) (rxn99188)
   H2O + phosphatidylethanolamine dihexadec-9enoyl → H+ + hexadecenoate + 2-Acyl-sn-glycero-3-phosphoethanolamine hexadec-9-enoyl  (periplasm)
   Genes: (PA1615) or (PA2155) or (PA2949) or (PA4339)
   Note: PROTEIN_ASSOCIATION: PA1615 or PA2155 or PA2949 or PA4339
PROTEIN_CLASS: null
SOURCE: Curation
DGR: null
DGR_ERROR: null
KEGG: null
METACYC: null
BIGG: null
IMO1056: null
KEGG_PATHWAY: null
METACYC_PATHWAY: null
MODELSEED_PATHWAY: null
REFERENCES: null

402. Phospholipase A2 (phosphatidylethanolamine) (periplasm) (rxn99189)
   H2O + phosphatidylethanolamine dihexadec-9enoyl → H+ + hexadecenoate + 1-Acyl-sn-glycero-3-phosphoethanolamine hexadec-9-enoyl  (periplasm)
   Genes: (PA1615) or (PA2155) or (PA2949) or (PA4339)
   Note: PROTEIN_ASSOCIATION: PA1615 or PA2155 or PA2949 or PA4339
PROTEIN_CLASS: null
SOURCE: Curation
DGR: null
DGR_ERROR: null
KEGG: null
METACYC: null
BIGG: null
IMO1056: null
KEGG_PATHWAY: null
METACYC_PATHWAY: null
MODELSEED_PATHWAY: null
REFERENCES: null

403. Lysophospholipase L1 (2-acylglycerophosphoethanolamine, n-C161) (periplasm) (rxn99180)
   H2O + 1-Acyl-sn-glycero-3-phosphoethanolamine hexadec-9-enoyl → H+ + Glycerophosphoethanolamine + hexadecenoate  (periplasm)
   Genes: tesA [PA2856]
   Note: PROTEIN_ASSOCIATION: TesA
PROTEIN_CLASS: 3.1.1.5
SOURCE: Curation
DGR: null
DGR_ERROR: null
KEGG: null
METACYC: null
BIGG: null
IMO1056: null
KEGG_PATHWAY: null
METACYC_PATHWAY: null
MODELSEED_PATHWAY: null
REFERENCES: null

404. Cardiolipin hydrolase (periplasm, n-C16:1) (periplasm) (rxn99197)
   H2O + cardiolipin tetrahexadec-9-enoyl → H+ + 1,2-dihexadec-9-enoyl-sn-glycerol 3-phosphate + Phosphatidylglycerol dihexadec-9-enoyl  (periplasm)
   Genes: PA3727
   Note: PROTEIN_ASSOCIATION: PA3727
PROTEIN_CLASS: 3.1.3.4
SOURCE: Curation
DGR: null
DGR_ERROR: null
KEGG: null
METACYC: null
BIGG: null
IMO1056: null
KEGG_PATHWAY: null
METACYC_PATHWAY: null
MODELSEED_PATHWAY: null
REFERENCES: null

405. Phospholipase A1 (1,2-dihexadec-9-enoylanoyl-sn-glycerol 3-phosphate) (periplasm) (rxn99186)
   H2O + 1,2-dihexadec-9-enoyl-sn-glycerol 3-phosphate → H+ + hexadecenoate + 2-hexadec-9-enoyl-sn-glycerol 3-phosphate  (periplasm)
   Genes: (PA1615) or (PA2155) or (PA2949) or (PA4339)
   Note: PROTEIN_ASSOCIATION: PA1615 or PA2155 or PA2949 or PA4339
PROTEIN_CLASS: null
SOURCE: Curation
DGR: null
DGR_ERROR: null
KEGG: null
METACYC: null
BIGG: null
IMO1056: null
KEGG_PATHWAY: null
METACYC_PATHWAY: null
MODELSEED_PATHWAY: null
REFERENCES: null

406. Phospholipase A2 (1,2-dihexadec-9-enoylanoyl-sn-glycerol 3-phosphate) (periplasm) (rxn99187)
   H2O + 1,2-dihexadec-9-enoyl-sn-glycerol 3-phosphate → H+ + hexadecenoate + 1-hexadec-9-enoyl-sn-glycerol 3-phosphate  (periplasm)
   Genes: (PA1615) or (PA2155) or (PA2949) or (PA4339)
   Note: PROTEIN_ASSOCIATION: PA1615 or PA2155 or PA2949 or PA4339
PROTEIN_CLASS: null
SOURCE: Curation
DGR: null
DGR_ERROR: null
KEGG: null
METACYC: null
BIGG: null
IMO1056: null
KEGG_PATHWAY: null
METACYC_PATHWAY: null
MODELSEED_PATHWAY: null
REFERENCES: null

407. Lysophospholipase L1 (2-acylglycerophosphotidate, n-C161) (periplasm) (rxn99179)
   H2O + 1-hexadec-9-enoyl-sn-glycerol 3-phosphate → H+ + Glycerol-3-phosphate + hexadecenoate  (periplasm)
   Genes: tesA [PA2856]
   Note: PROTEIN_ASSOCIATION: TesA
PROTEIN_CLASS: 3.1.1.5
SOURCE: Curation
DGR: null
DGR_ERROR: null
KEGG: null
METACYC: null
BIGG: null
IMO1056: null
KEGG_PATHWAY: null
METACYC_PATHWAY: null
MODELSEED_PATHWAY: null
REFERENCES: null

408. Phosphatidate phosphatase (periplasm, n-C16:1) (rxn99196)
   H2O + 1,2-dihexadec-9-enoyl-sn-glycerol 3-phosphate → Phosphate + H+ + 1,2-Diacyl-sn-glycerol dihexadec-9-enoyl  (periplasm)
   Genes: PA0190
   Note: PROTEIN_ASSOCIATION: PA0190
PROTEIN_CLASS: 3.1.3.4
SOURCE: Curation
DGR: null
DGR_ERROR: null
KEGG: null
METACYC: null
BIGG: null
IMO1056: null
KEGG_PATHWAY: null
METACYC_PATHWAY: null
MODELSEED_PATHWAY: null
REFERENCES: null

409. Phosphatidylglycerol phosphate phosphatase (n-C16:1) (periplasm) (rxn99198)
   H2O + Phosphatidylglycerophosphate dihexadec-9-enoyl → Phosphate + H+ + Phosphatidylglycerol dihexadec-9-enoyl  (periplasm)
   Genes: pgpA [PA4050]
   Note: PROTEIN_ASSOCIATION: PgpA
PROTEIN_CLASS: 3.1.3.27
SOURCE: Curation
DGR: null
DGR_ERROR: null
KEGG: null
METACYC: null
BIGG: null
IMO1056: null
KEGG_PATHWAY: null
METACYC_PATHWAY: null
MODELSEED_PATHWAY: null
REFERENCES: null

410. Lysophospholipase L2 (2-acylglycerophosphocholine, n-C161) (rxn99203)
   H2O + 2-Acyl-sn-glycero-3-phosphocholine hexadec-9-enoyl → H+ + Glycerophosphocholine + hexadecenoate  (cytosol)
   Genes: (PA0308) or (PA3301)
   Note: PROTEIN_ASSOCIATION: PA0308 or PA3301
PROTEIN_CLASS: 3.1.1.5
SOURCE: Curation
DGR: null
DGR_ERROR: null
KEGG: null
METACYC: null
BIGG: null
IMO1056: null
KEGG_PATHWAY: null
METACYC_PATHWAY: null
MODELSEED_PATHWAY: null
REFERENCES: null

411. Phospholipase A1 (phosphatidylcholine) (periplasm) (rxn99205)
   H2O + 1,2-Dihexadec-9-enoyl-sn-glycero-3-phosphocholine → H+ + hexadecenoate + 2-Acyl-sn-glycero-3-phosphocholine hexadec-9-enoyl  (periplasm)
   Genes: (PA1615) or (PA2155) or (PA2949) or (PA4339)
   Note: PROTEIN_ASSOCIATION: PA1615 or PA2155 or PA2949 or PA4339
PROTEIN_CLASS: null
SOURCE: Curation
DGR: null
DGR_ERROR: null
KEGG: null
METACYC: null
BIGG: null
IMO1056: null
KEGG_PATHWAY: null
METACYC_PATHWAY: null
MODELSEED_PATHWAY: null
REFERENCES: null

412. Phospholipase A2 (phosphatidylcholine) (periplasm) (rxn99206)
   H2O + 1,2-Dihexadec-9-enoyl-sn-glycero-3-phosphocholine → H+ + hexadecenoate + 1-Acyl-sn-glycero-3-phosphocholine hexadec-9-enoyl  (periplasm)
   Genes: (PA1615) or (PA2155) or (PA2949) or (PA4339)
   Note: PROTEIN_ASSOCIATION: PA1615 or PA2155 or PA2949 or PA4339
PROTEIN_CLASS: null
SOURCE: Curation
DGR: null
DGR_ERROR: null
KEGG: null
METACYC: null
BIGG: null
IMO1056: null
KEGG_PATHWAY: null
METACYC_PATHWAY: null
MODELSEED_PATHWAY: null
REFERENCES: null

413. Lysophospholipase L1 (2-acylglycerophosphocholine, n-C161) (periplasm) (rxn99207)
   H2O + 1-Acyl-sn-glycero-3-phosphocholine hexadec-9-enoyl → H+ + Glycerophosphocholine + hexadecenoate  (periplasm)
   Genes: tesA [PA2856]
   Note: PROTEIN_ASSOCIATION: TesA
PROTEIN_CLASS: 3.1.1.5
SOURCE: Curation
DGR: null
DGR_ERROR: null
KEGG: null
METACYC: null
BIGG: null
IMO1056: null
KEGG_PATHWAY: null
METACYC_PATHWAY: null
MODELSEED_PATHWAY: null
REFERENCES: null

414. Phospholipase A1 (phosphatidylethanolamine) (periplasm) (rxn99218)
   H2O + phosphatidylethanolamine dioctadec-11-enoyl → H+ + octadecenoate + 2-Acyl-sn-glycero-3-phosphoethanolamine octadec-11-enoyl  (periplasm)
   Genes: (PA1615) or (PA2155) or (PA2949) or (PA4339)
   Note: PROTEIN_ASSOCIATION: PA1615 or PA2155 or PA2949 or PA4339
PROTEIN_CLASS: null
SOURCE: Curation
DGR: null
DGR_ERROR: null
KEGG: null
METACYC: null
BIGG: null
IMO1056: null
KEGG_PATHWAY: null
METACYC_PATHWAY: null
MODELSEED_PATHWAY: null
REFERENCES: null

415. Phospholipase A2 (phosphatidylethanolamine) (periplasm) (rxn99219)
   H2O + phosphatidylethanolamine dioctadec-11-enoyl → H+ + octadecenoate + 1-Acyl-sn-glycero-3-phosphoethanolamine octadec-11-enoyl  (periplasm)
   Genes: (PA1615) or (PA2155) or (PA2949) or (PA4339)
   Note: PROTEIN_ASSOCIATION: PA1615 or PA2155 or PA2949 or PA4339
PROTEIN_CLASS: null
SOURCE: Curation
DGR: null
DGR_ERROR: null
KEGG: null
METACYC: null
BIGG: null
IMO1056: null
KEGG_PATHWAY: null
METACYC_PATHWAY: null
MODELSEED_PATHWAY: null
REFERENCES: null